Organism: Saccharomyces cerevisiae
Category: Metabolite Pathway / Metabolic

Summary:
The biosynthesis of cardiolipin (CL) begins in the endoplasmic reticulum. Glycerone phosphate interacts with an NADPH resulting in the release of NADP and glycerol 3-phosphate. Glycerol 3-phosphate reacts with glycerol-3-phosphate O-acyltransferase resulting in the release of 1-acyl-sn-glycerol 3-phosphate (lysophosphatidic acid or LysoPA). The resulting compound reacts with an acyl-CoA via lysophosphatidate acyltransferase, resulting in the release of a phosphatidic acid (PA or 1,2-diacyl-sn-glycerol 3-phosphate). Phosphatidic acid is transported to the mitochondrial outer membrane. Once in, it gets transported into the mitochondrial inner membrane. The phosphatidic acid reacts with cytidine triphosphate through a phosphatidate cytidyltransferase resulting in the release of a CDP-diacylglycerol (CDP-DG). The resulting compound reacts with a glycerol 3-phosphate through a CDP-diacylglycerol-glycerol-3-phosphate 3-phosphatidyltransferase resulting in the release of cytidine monophosphate and phosphatidylglycerophosphate (PGP). PGP reacts with phosphatidylglycerophosphatase GEP4 resulting in the release of phosphatidylglycerol (PG). PG reacts with a CDP-DG through a cardiolipin synthase resulting in the release of CL and cytidine monophosphate. Cardiolipin remodelling begins with the removal of an acyl chain to form 1-monolysocardiolipin (1-MLCL) via the lipase Cld1p. This is followed by the enzyme Taz1p transferring an acyl chain from a phospholipid (e.g. phosphatidylcholine) to reform cardiolipin.

Reactions and transport:
1. Hydrogen Ion + Glycerone phosphate + NADPH => NADP + Glycerol 3-phosphate
2. (2E)-Hexadecenoyl-CoA + Glycerol 3-phosphate => Coenzyme A + 1-palmitoylglycerol 3-phosphate; enzyme: Glycerol-3-phosphate O-acyltransferase (GPT2, SCT1)
3. Palmityl-CoA + 1-palmitoylglycerol 3-phosphate => Coenzyme A + PA(14:1(9Z)/14:1(9Z)); enzyme: oleoyl-CoA: lysophosphatidate acyltransferase (LOA1, ALE1, TGL4, SLC1, TGL5)
4. Transport: PA(14:1(9Z)/14:1(9Z)) [Mitochondrial Outer Membrane] => PA(14:1(9Z)/14:1(9Z)) [Inner Membrane]; transporter: Ups1/Mdm35p heterodimer (UPS1, MDM35)
5. Transport: PA(14:1(9Z)/14:1(9Z)) [Endoplasmic Reticulum] => PA(14:1(9Z)/14:1(9Z)) [Mitochondrial Outer Membrane]; transporter: ERMES COMPLEX (MMM1, MDM12, MDM10, MDM34)
6. Cytidine triphosphate + Hydrogen Ion + PA(14:1(9Z)/14:1(9Z)) => CDP-DG(14:1(9Z)/14:1(9Z)) + Pyrophosphate; enzyme: Phosphatidate cytidylyltransferase (CDS1, TAM41); EC 2.7.7.41
7. CDP-DG(14:1(9Z)/14:1(9Z)) + Glycerol 3-phosphate => Cytidine monophosphate + PGP(16:0/16:0) + Hydrogen Ion; enzyme: CDP-diacylglycerol--glycerol-3-phosphate 3-phosphatidyltransferase (PGS1); EC 2.7.8.5
8. Water + PGP(16:0/16:0) => PG(16:0/16:0) + Phosphate; enzyme: Phosphatidylglycerophosphatase GEP4, mitochondrial (GEP4); EC 3.1.3.27
9. PG(16:0/16:0) + CDP-DG(18:1(11Z)/20:0) => Cytidine monophosphate + Hydrogen Ion + CL(14:1(9Z)/14:1(9Z)/18:1(11Z)/20:0); enzyme: Cardiolipin synthase (CMP-forming) (CRD1); EC 2.7.8.41
10. CL(14:1(9Z)/14:1(9Z)/18:1(11Z)/20:0) => CL(14:1(9Z)/14:1(9Z)/18:1(11Z)/20:0) (the change is not specified)
11. CL(14:1(9Z)/14:1(9Z)/18:1(11Z)/20:0) => 1-MLCL(0:0/16:0/16:0/16:0); enzyme: lipase Cldp1 (CENPK1137D_3078)
12. 1-MLCL(0:0/16:0/16:0/16:0) => 2-MLCL(16:0/16:0/16:0/0:0)
13. 2-MLCL(16:0/16:0/16:0/0:0) => 2-MLCL(16:0/16:0/16:0/0:0) (the change is not specified)
14. 2-MLCL(16:0/16:0/16:0/0:0) => CL(14:1(9Z)/14:1(9Z)/18:1(11Z)/20:0); enzyme: transacylase Taz1p (CENPK1137D_1833)

Proteins:
Glycerol-3-phosphate O-acyltransferase 2 (GPT2, P36148); Glycerol-3-phosphate O-acyltransferase 1 (SCT1, P32784); acyl-CoA:lyso-phospholipid acyltransferase (ALE1, Q08548); Probable 1-acyl-sn-glycerol-3-phosphate acyltransferase (SLC1, P33333); Lipase 4 (TGL4, P36165); Lysophosphatidic acid:oleoyl-CoA acyltransferase 1 (LOA1, Q06508); Lipase 5 (TGL5, Q12043); CDP-diacylglycerol--glycerol-3-phosphate 3-phosphatidyltransferase (PGS1, P25578); Phosphatidate cytidylyltransferase, mitochondrial (TAM41, P53230); Phosphatidylglycerophosphatase GEP4, mitochondrial (GEP4, P38812); Protein UPS1, mitochondrial (UPS1, Q05776); Mitochondrial distribution and morphology protein 34 (MDM34, P53083); Phosphatidate cytidylyltransferase (CDS1, P38221); Mitochondrial distribution and morphology protein 35 (MDM35, O60200); Maintenance of mitochondrial morphology protein 1 (MMM1, P41800); Mitochondrial distribution and morphology protein 10 (MDM10, P18409); Mitochondrial distribution and morphology protein 12 (MDM12, Q92328); Cardiolipin synthase (CMP-forming) (CRD1, Q07560); lipase Cldp1 (CENPK1137D_3078, N1P9W4); transacylase Taz1p (CENPK1137D_1833, N1NWI7)

Metabolites:
(2E)-Hexadecenoyl-CoA; 1-MLCL(0:0/16:0/16:0/16:0); 1-palmitoylglycerol 3-phosphate; 2-MLCL(16:0/16:0/16:0/0:0); CDP-DG(14:1(9Z)/14:1(9Z)); CDP-DG(18:1(11Z)/20:0); CL(14:1(9Z)/14:1(9Z)/18:1(11Z)/20:0); Coenzyme A; Cytidine monophosphate; Cytidine triphosphate; Glycerol 3-phosphate; Glycerone phosphate; Hydrogen Ion; NADP; NADPH; PA(14:1(9Z)/14:1(9Z)); PG(16:0/16:0); PGP(16:0/16:0); Palmityl-CoA; Phosphate; Pyrophosphate; Water

References:
PMID 8196651, PMID 7961476, PMID 15210723, PMID 7476212, PMID 8789261, PMID 9169874, PMID 11544256, PMID 8196765, PMID 24374639, PMID 7608137, PMID 1332308, PMID 8972579, PMID 8203164

Pathway: Cardiolipin Biosynthesis CL(14:1(9Z)/14:1(9Z)/18:1(11Z)/20:0) (SMP0009801, PW010659)